# Metabolic pathways - Bombus huntii (Hunt bumble bee) (part 2 of 9)
KEGG pathway bhun01100
Organism: Bombus huntii (Hunt bumble bee) (Eukaryotes > Animals > Insects > Hymenoptera)
The steps and any description are KEGG's general ones. This genome's genes are matched to them by orthology.

[Glycolysis (Embden-Meyerhof pathway), glucose => pyruvate (module M00001, complete in this genome)]
(1) alpha-D-Glucose <=> alpha-D-Glucose 6-phosphate. ATP + alpha-D-Glucose <=> ADP + alpha-D-Glucose 6-phosphate (R01786, EC 2.7.1.1). Catalysed by hexokinase: 126867611, Hex-A (126869919). Alternatively: alpha-D-Glucose + ADP <=> alpha-D-Glucose 6-phosphate + AMP (R09085, EC 2.7.1.147). Catalysed by ADP-dependent glucokinase: 126863487.
(2) alpha-D-Glucose 6-phosphate <=> D-Fructose 6-phosphate. Reaction R13199 (Pgi), as in step 9 of module M00004.
(3) D-Fructose 6-phosphate <=> D-Fructose 1,6-bisphosphate. ATP + D-Fructose 6-phosphate <=> ADP + D-Fructose 1,6-bisphosphate (R00756, EC 2.7.1.11). Catalysed by 6-phosphofructokinase 1: Pfk (126866716).
(4) D-Fructose 1,6-bisphosphate <=> Glycerone phosphate + D-Glyceraldehyde 3-phosphate (R01068, EC 4.1.2.13). Catalysed by fructose-bisphosphate aldolase, class I: Ald1 (126878025), 126878029.
(5) Glycerone phosphate <=> D-Glyceraldehyde 3-phosphate. D-Glyceraldehyde 3-phosphate <=> Glycerone phosphate (R01015, EC 5.3.1.1). Catalysed by triosephosphate isomerase (TIM): Tpi (126871237).
(6) D-Glyceraldehyde 3-phosphate <=> 3-Phospho-D-glyceroyl phosphate. D-Glyceraldehyde 3-phosphate + Orthophosphate + NAD+ <=> 3-Phospho-D-glyceroyl phosphate + NADH + H+ (R01061, EC 1.2.1.12). Catalysed by glyceraldehyde 3-phosphate dehydrogenase (phosphorylating): 126867094, 126867105.
(7) 3-Phospho-D-glyceroyl phosphate <=> 3-Phospho-D-glycerate. ATP + 3-Phospho-D-glycerate <=> ADP + 3-Phospho-D-glyceroyl phosphate (R01512, EC 2.7.2.3). Catalysed by phosphoglycerate kinase: Pgk (126871211).
(8) 3-Phospho-D-glycerate <=> 2-Phospho-D-glycerate. 2-Phospho-D-glycerate <=> 3-Phospho-D-glycerate (R01518, EC 5.4.2.11). Catalysed by 2,3-bisphosphoglycerate-dependent phosphoglycerate mutase: Pglym78 (126870094).
(9) 2-Phospho-D-glycerate <=> Phosphoenolpyruvate. 2-Phospho-D-glycerate <=> Phosphoenolpyruvate + H2O (R00658, EC 4.2.1.11). Catalysed by enolase 1/2/3: 126872206, Eno (126872299).
(10) Phosphoenolpyruvate <=> Pyruvate. ATP + Pyruvate <=> ADP + Phosphoenolpyruvate (R00200, EC 2.7.1.40). Catalysed by pyruvate kinase: 126867479, 126867480.

[De novo purine biosynthesis, PRPP + glutamine => IMP (module M00048, complete in this genome)]
(1) 5-Phospho-alpha-D-ribose 1-diphosphate + L-Glutamine <=> 5-Phosphoribosylamine. 5-Phosphoribosylamine + Diphosphate + L-Glutamate <=> L-Glutamine + 5-Phospho-alpha-D-ribose 1-diphosphate + H2O (R01072, EC 2.4.2.14). Catalysed by amidophosphoribosyltransferase: 126864818.
(2) 5-Phosphoribosylamine <=> 5'-Phosphoribosylglycinamide. ATP + 5-Phosphoribosylamine + Glycine <=> ADP + Orthophosphate + 5'-Phosphoribosylglycinamide (R04144, EC 6.3.4.13). Catalysed by phosphoribosylamine--glycine ligase / phosphoribosylglycinamide formyltransferase / phosphoribosylformylglycinamidine cyclo-ligase: Gart (126865003).
(3) 5'-Phosphoribosylglycinamide <=> 5'-Phosphoribosyl-N-formylglycinamide. 10-Formyltetrahydrofolate + 5'-Phosphoribosylglycinamide <=> Tetrahydrofolate + 5'-Phosphoribosyl-N-formylglycinamide (R04325, EC 2.1.2.2). Catalysed by phosphoribosylamine--glycine ligase / phosphoribosylglycinamide formyltransferase / phosphoribosylformylglycinamidine cyclo-ligase: Gart.
(4) 5'-Phosphoribosyl-N-formylglycinamide <=> 2-(Formamido)-N1-(5'-phosphoribosyl)acetamidine. ATP + 5'-Phosphoribosyl-N-formylglycinamide + L-Glutamine + H2O <=> ADP + Orthophosphate + 2-(Formamido)-N1-(5'-phosphoribosyl)acetamidine + L-Glutamate (R04463, EC 6.3.5.3). Catalysed by phosphoribosylformylglycinamidine synthase: Pfas (126870859).
(5) 2-(Formamido)-N1-(5'-phosphoribosyl)acetamidine <=> Aminoimidazole ribotide. ATP + 2-(Formamido)-N1-(5'-phosphoribosyl)acetamidine <=> ADP + Orthophosphate + Aminoimidazole ribotide (R04208, EC 6.3.3.1). Catalysed by phosphoribosylamine--glycine ligase / phosphoribosylglycinamide formyltransferase / phosphoribosylformylglycinamidine cyclo-ligase: Gart.
(6) Aminoimidazole ribotide <=> 5-Carboxyamino-1-(5-phospho-D-ribosyl)imidazole. Reaction R07404. No gene is listed for this step.
(7) 5-Carboxyamino-1-(5-phospho-D-ribosyl)imidazole <=> 1-(5-Phospho-D-ribosyl)-5-amino-4-imidazolecarboxylate. Reaction R07405. No gene is listed for this step.
* Alternative to steps 6-7: Aminoimidazole ribotide <=> 1-(5-Phospho-D-ribosyl)-5-amino-4-imidazolecarboxylate. 1-(5-Phospho-D-ribosyl)-5-amino-4-imidazolecarboxylate <=> Aminoimidazole ribotide + CO2 (R04209, EC 4.1.1.21). Catalysed by phosphoribosylaminoimidazole carboxylase / phosphoribosylaminoimidazole-succinocarboxamide synthase: Paics (126864830).
(8) 1-(5-Phospho-D-ribosyl)-5-amino-4-imidazolecarboxylate <=> 1-(5'-Phosphoribosyl)-5-amino-4-(N-succinocarboxamide)-imidazole. ATP + 1-(5-Phospho-D-ribosyl)-5-amino-4-imidazolecarboxylate + L-Aspartate <=> ADP + Orthophosphate + 1-(5'-Phosphoribosyl)-5-amino-4-(N-succinocarboxamide)-imidazole (R04591, EC 6.3.2.6). Catalysed by phosphoribosylaminoimidazole carboxylase / phosphoribosylaminoimidazole-succinocarboxamide synthase: Paics.
(9) 1-(5'-Phosphoribosyl)-5-amino-4-(N-succinocarboxamide)-imidazole <=> 1-(5'-Phosphoribosyl)-5-amino-4-imidazolecarboxamide. 1-(5'-Phosphoribosyl)-5-amino-4-(N-succinocarboxamide)-imidazole <=> Fumarate + 1-(5'-Phosphoribosyl)-5-amino-4-imidazolecarboxamide (R04559, EC 4.3.2.2). Catalysed by adenylosuccinate lyase: Adsl (126873062).
(10) 1-(5'-Phosphoribosyl)-5-amino-4-imidazolecarboxamide <=> 1-(5'-Phosphoribosyl)-5-formamido-4-imidazolecarboxamide. 10-Formyltetrahydrofolate + 1-(5'-Phosphoribosyl)-5-amino-4-imidazolecarboxamide <=> Tetrahydrofolate + 1-(5'-Phosphoribosyl)-5-formamido-4-imidazolecarboxamide (R04560, EC 2.1.2.3). Catalysed by phosphoribosylaminoimidazolecarboxamide formyltransferase / IMP cyclohydrolase: 126866147.
(11) 1-(5'-Phosphoribosyl)-5-formamido-4-imidazolecarboxamide <=> IMP. IMP + H2O <=> 1-(5'-Phosphoribosyl)-5-formamido-4-imidazolecarboxamide (R01127, EC 3.5.4.10). Catalysed by phosphoribosylaminoimidazolecarboxamide formyltransferase / IMP cyclohydrolase: 126866147.

[Leucine degradation, leucine => acetoacetate + acetyl-CoA (module M00036, complete in this genome)]
(1) L-Leucine <=> 4-Methyl-2-oxopentanoate. L-Leucine + 2-Oxoglutarate <=> 4-Methyl-2-oxopentanoate + L-Glutamate (R01090, EC 2.6.1.42). Catalysed by branched-chain amino acid aminotransferase: Bcat (126878340).
(2) 4-Methyl-2-oxopentanoate + Enzyme N6-(lipoyl)lysine => [Dihydrolipoyllysine-residue (2-methylpropanoyl)transferase] S-(3-methylbutanoyl)dihydrolipoyllysine. 4-Methyl-2-oxopentanoate + Thiamin diphosphate <=> 3-Methyl-1-hydroxybutyl-ThPP + CO2 (R07601, EC 1.2.4.4). Catalysed by 2-oxoisovalerate dehydrogenase E1 component subunit alpha: BckdhA (126871933); 2-oxoisovalerate dehydrogenase E1 component subunit beta: BckdhB (126867896). Then: 3-Methyl-1-hydroxybutyl-ThPP + Enzyme N6-(lipoyl)lysine <=> [Dihydrolipoyllysine-residue (2-methylpropanoyl)transferase] S-(3-methylbutanoyl)dihydrolipoyllysine + Thiamin diphosphate (R07602, EC 1.2.4.4). Catalysed by 2-oxoisovalerate dehydrogenase E1 component subunit alpha: BckdhA; 2-oxoisovalerate dehydrogenase E1 component subunit beta: BckdhB.
(3) [Dihydrolipoyllysine-residue (2-methylpropanoyl)transferase] S-(3-methylbutanoyl)dihydrolipoyllysine <=> 3-Methylbutanoyl-CoA + Enzyme N6-(dihydrolipoyl)lysine. 3-Methylbutanoyl-CoA + Enzyme N6-(dihydrolipoyl)lysine <=> CoA + [Dihydrolipoyllysine-residue (2-methylpropanoyl)transferase] S-(3-methylbutanoyl)dihydrolipoyllysine (R04097, EC 2.3.1.168). Catalysed by 2-oxoisovalerate dehydrogenase E2 component (dihydrolipoyl transacylase): Dbct (126863947).
(4) Enzyme N6-(dihydrolipoyl)lysine <=> Enzyme N6-(lipoyl)lysine. Reaction R07618 (126871134), as in step 6 of module M00009.
(5) From the product of step 3: 3-Methylbutanoyl-CoA <=> 3-Methylcrotonyl-CoA. 3-Methylbutanoyl-CoA + FAD <=> 3-Methylcrotonyl-CoA + FADH2 (R04095, EC 1.3.8.4, 1.3.8.7). Catalysed by acyl-CoA dehydrogenase: Mcad; isovaleryl-CoA dehydrogenase: 126866631.
(6) 3-Methylcrotonyl-CoA <=> 3-Methylglutaconyl-CoA. ATP + 3-Methylcrotonyl-CoA + HCO3- <=> ADP + Orthophosphate + 3-Methylglutaconyl-CoA (R04138, EC 6.4.1.4). Catalysed by 3-methylcrotonyl-CoA carboxylase alpha subunit: Mccc1 (126866259); 3-methylcrotonyl-CoA carboxylase beta subunit: Mccc2 (126873509).
(7) 3-Methylglutaconyl-CoA <=> (S)-3-Hydroxy-3-methylglutaryl-CoA. (S)-3-Hydroxy-3-methylglutaryl-CoA <=> 3-Methylglutaconyl-CoA + H2O (R02085, EC 4.2.1.18). Catalysed by methylglutaconyl-CoA hydratase: 126864163.
(8) (S)-3-Hydroxy-3-methylglutaryl-CoA <=> Acetoacetate. (S)-3-Hydroxy-3-methylglutaryl-CoA <=> Acetyl-CoA + Acetoacetate (R01360, EC 4.1.3.4). Catalysed by hydroxymethylglutaryl-CoA lyase: Hmgcl (126870368).

[Gluconeogenesis, oxaloacetate => fructose-6P (module M00003, complete in this genome)]
(1) Oxaloacetate <=> Phosphoenolpyruvate. GTP + Oxaloacetate <=> GDP + Phosphoenolpyruvate + CO2 (R00431, EC 4.1.1.32). Catalysed by phosphoenolpyruvate carboxykinase (GTP): 126865137. Alternatively: ITP + Oxaloacetate <=> IDP + Phosphoenolpyruvate + CO2 (R00726, EC 4.1.1.32). Catalysed by phosphoenolpyruvate carboxykinase (GTP): 126865137.
(2) Phosphoenolpyruvate <=> 2-Phospho-D-glycerate. Reaction R00658 (126872206, Eno), as in step 9 of module M00001.
(3) 2-Phospho-D-glycerate <=> 3-Phospho-D-glycerate. Reaction R01518 (Pglym78), as in step 8 of module M00001.
(4) 3-Phospho-D-glycerate <=> 3-Phospho-D-glyceroyl phosphate. Reaction R01512 (Pgk), as in step 7 of module M00001.
(5) 3-Phospho-D-glyceroyl phosphate <=> D-Glyceraldehyde 3-phosphate. Reaction R01061 (126867094, 126867105), as in step 6 of module M00001.
(6) D-Glyceraldehyde 3-phosphate <=> Glycerone phosphate. Reaction R01015 (Tpi), as in step 5 of module M00001.
(7) Glycerone phosphate + D-Glyceraldehyde 3-phosphate <=> D-Fructose 1,6-bisphosphate. Reaction R01068 (Ald1, 126878029), as in step 4 of module M00001.
(8) D-Fructose 1,6-bisphosphate <=> D-Fructose 6-phosphate. D-Fructose 1,6-bisphosphate + H2O <=> D-Fructose 6-phosphate + Orthophosphate (R00762, EC 3.1.3.11). Catalysed by fructose-1,6-bisphosphatase I: fbp (126875091).

[Glucuronate pathway (uronate pathway) (module M00014, complete in this genome)]
(1) UDP-glucose <=> UDP-glucuronate. UDP-glucose + H2O + 2 NAD+ <=> UDP-glucuronate + 2 NADH + 2 H+ (R00286, EC 1.1.1.22). Catalysed by UDPglucose 6-dehydrogenase: sgl (126873502).
(2) UDP-glucuronate <=> beta-D-Glucuronoside. UDP-glucuronate + ROH <=> UDP + beta-D-Glucuronoside (R01383, EC 2.4.1.17). Catalysed by glucuronosyltransferase: 126863632, 126863633, 126863634, 126864442, 126867400, 126867709, 126869681.
(3) beta-D-Glucuronoside <=> D-Glucuronate. H2O + beta-D-Glucuronoside <=> D-Glucuronate + Alcohol (R01478, EC 3.2.1.31). Catalysed by beta-glucuronidase: 126865714.
(4) D-Glucuronate <=> L-Gulonate. L-Gulonate + NADP+ <=> D-Glucuronate + NADPH + H+ (R01481, EC 1.1.1.2). Catalysed by alcohol dehydrogenase (NADP+): 126871940, 126872915.
(5) L-Gulonate <=> 3-Dehydro-L-gulonate. L-Gulonate + NAD+ <=> 3-Dehydro-L-gulonate + NADH + H+ (R02640, EC 1.1.1.45). Catalysed by L-gulonate 3-dehydrogenase: Had1 (126871378).
(6) 3-Dehydro-L-gulonate <=> L-Xylulose. 3-Dehydro-L-gulonate <=> L-Xylulose + CO2 (R01905, EC 4.1.1.34). Catalysed by dehydro-L-gulonate decarboxylase: 126872106.
(7) L-Xylulose <=> Xylitol. Xylitol + NADP+ <=> L-Xylulose + NADPH + H+ (R01904, EC 1.1.1.10). Catalysed by L-xylulose reductase: 126870897.
(8) Xylitol <=> D-Xylulose. Xylitol + NAD+ <=> D-Xylulose + NADH + H+ (R01896, EC 1.1.1.14). Catalysed by L-iditol 2-dehydrogenase: 126875086.
(9) D-Xylulose <=> D-Xylulose 5-phosphate. ATP + D-Xylulose <=> ADP + D-Xylulose 5-phosphate (R01639, EC 2.7.1.17). Catalysed by xylulokinase: 126867697.

[Adenine ribonucleotide degradation, AMP => Urate (module M00958, complete in this genome)]
(1) AMP <=> IMP. AMP + H2O <=> IMP + Ammonia (R00181, EC 3.5.4.6). Catalysed by AMP deaminase: AMPdeam (126875258).
(2) IMP <=> Inosine. IMP + H2O <=> Inosine + Orthophosphate (R01126, EC 3.1.3.5). Catalysed by 5'-nucleotidase: Nt5b (126870360); 5'-nucleotidase: 126872975.
(3) From the substrate of step 1: AMP <=> Adenosine. AMP + H2O <=> Adenosine + Orthophosphate (R00183, EC 3.1.3.5). Catalysed by 5'-nucleotidase: Nt5b; 5'-nucleotidase: 126872975.
(4) Adenosine <=> Inosine. Adenosine + H2O <=> Inosine + Ammonia (R01560, EC 3.5.4.4). Catalysed by adenosine deaminase CECR1: 126872363.
(5) Inosine <=> Hypoxanthine. Inosine + Orthophosphate <=> Hypoxanthine + alpha-D-Ribose 1-phosphate (R01863, EC 2.4.2.1). Catalysed by purine-nucleoside phosphorylase: 126867061.
(6) Hypoxanthine <=> Xanthine. Hypoxanthine + NAD+ + H2O <=> Xanthine + NADH + H+ (R01768, EC 1.17.1.4). Catalysed by xanthine dehydrogenase/oxidase: ry (126865650), 126874765. Alternatively: Hypoxanthine + Oxygen + H2O <=> Xanthine + Hydrogen peroxide (R01769, EC 1.17.3.2). Catalysed by xanthine dehydrogenase/oxidase: ry, 126874765.
(7) Xanthine <=> Urate. Xanthine + NAD+ + H2O <=> Urate + NADH + H+ (R02103, EC 1.17.1.4). Catalysed by xanthine dehydrogenase/oxidase: ry, 126874765. Alternatively: Xanthine + H2O + Oxygen <=> Urate + Hydrogen peroxide (R02107, EC 1.17.3.2). Catalysed by xanthine dehydrogenase/oxidase: ry, 126874765.

[Deoxyribonucleotide biosynthesis, ADP/GDP/CDP/UDP => dATP/dGTP/dCTP/dUTP (module M00053, complete in this genome)]
(1) ADP <=> dADP. dADP + Thioredoxin disulfide + H2O <=> Thioredoxin + ADP (R02017, EC 1.17.4.1). Catalysed by ribonucleoside-diphosphate reductase subunit M1: RnrL (126875335); ribonucleoside-diphosphate reductase subunit M2: RnrS (126870081).
(2) dADP <=> dATP. ATP + dADP <=> ADP + dATP (R01137, EC 2.7.4.6). Catalysed by nucleoside-diphosphate kinase: 126865041, nmdyn-D7 (126866678), awd (126870051).
(3) New starting compound: GDP <=> dGDP. dGDP + Thioredoxin disulfide + H2O <=> GDP + Thioredoxin (R02019, EC 1.17.4.1). Catalysed by ribonucleoside-diphosphate reductase subunit M1: RnrL; ribonucleoside-diphosphate reductase subunit M2: RnrS.
(4) dGDP <=> dGTP. ATP + dGDP <=> ADP + dGTP (R01857, EC 2.7.4.6). Catalysed by nucleoside-diphosphate kinase: 126865041, nmdyn-D7, awd.
(5) New starting compound: CDP <=> dCDP. dCDP + Thioredoxin disulfide + H2O <=> Thioredoxin + CDP (R02024, EC 1.17.4.1). Catalysed by ribonucleoside-diphosphate reductase subunit M1: RnrL; ribonucleoside-diphosphate reductase subunit M2: RnrS.
(6) dCDP <=> dCTP. ATP + dCDP <=> ADP + dCTP (R02326, EC 2.7.4.6). Catalysed by nucleoside-diphosphate kinase: 126865041, nmdyn-D7, awd.
(7) New starting compound: UDP <=> dUDP. dUDP + Thioredoxin disulfide + H2O <=> Thioredoxin + UDP (R02018, EC 1.17.4.1). Catalysed by ribonucleoside-diphosphate reductase subunit M1: RnrL; ribonucleoside-diphosphate reductase subunit M2: RnrS.
(8) dUDP <=> dUTP. ATP + dUDP <=> ADP + dUTP (R02331, EC 2.7.4.6). Catalysed by nucleoside-diphosphate kinase: 126865041, nmdyn-D7, awd.

[beta-Oxidation, peroxisome, VLCFA (module M00861, complete in this genome)]
(1) (6Z,9Z,12Z,15Z,18Z,21Z)-Tetracosahexaenoyl-CoA => (2E,6Z,9Z,12Z,15Z,18Z,21Z)-Tetracosaheptaenoyl-CoA. (6Z,9Z,12Z,15Z,18Z,21Z)-Tetracosahexaenoyl-CoA + Oxygen <=> (2E,6Z,9Z,12Z,15Z,18Z,21Z)-Tetracosaheptaenoyl-CoA + Hydrogen peroxide (R07934, EC 1.3.3.6). Catalysed by acyl-CoA oxidase: Acox3, ACOX1, 126870045.
(2) (2E,6Z,9Z,12Z,15Z,18Z,21Z)-Tetracosaheptaenoyl-CoA => (3R,6Z,9Z,12Z,15Z,18Z,21Z)-3-Hydroxytetracosahexaenoyl-CoA. (3R,6Z,9Z,12Z,15Z,18Z,21Z)-3-Hydroxytetracosahexaenoyl-CoA <=> (2E,6Z,9Z,12Z,15Z,18Z,21Z)-Tetracosaheptaenoyl-CoA + H2O (R07935, EC 4.2.1.119). Catalysed by (3R)-3-hydroxyacyl-CoA dehydrogenase / 3a,7a,12a-trihydroxy-5b-cholest-24-enoyl-CoA hydratase / enoyl-CoA hydratase 2: Mfe2 (126865815).
(3) (3R,6Z,9Z,12Z,15Z,18Z,21Z)-3-Hydroxytetracosahexaenoyl-CoA => (6Z,9Z,12Z,15Z,18Z,21Z)-3-Oxotetracosahexaenoyl-CoA. (3R,6Z,9Z,12Z,15Z,18Z,21Z)-3-Hydroxytetracosahexaenoyl-CoA + NAD+ <=> (6Z,9Z,12Z,15Z,18Z,21Z)-3-Oxotetracosahexaenoyl-CoA + NADH + H+ (R07936, EC 1.1.1.-). Catalysed by (3R)-3-hydroxyacyl-CoA dehydrogenase / 3a,7a,12a-trihydroxy-5b-cholest-24-enoyl-CoA hydratase / enoyl-CoA hydratase 2: Mfe2.
(4) (6Z,9Z,12Z,15Z,18Z,21Z)-3-Oxotetracosahexaenoyl-CoA => (4Z,7Z,10Z,13Z,16Z,19Z)-Docosahexaenoyl-CoA. (4Z,7Z,10Z,13Z,16Z,19Z)-Docosahexaenoyl-CoA + Acetyl-CoA <=> CoA + (6Z,9Z,12Z,15Z,18Z,21Z)-3-Oxotetracosahexaenoyl-CoA (R07937, EC 2.3.1.176). Catalysed by sterol carrier protein 2: ScpX (126869382).
(5) New starting compound: (6Z,9Z,12Z,15Z,18Z)-Tetracosapentaenoyl-CoA => (2E,6Z,9Z,12Z,15Z,18Z)-Tetracosahexaenoyl-CoA. (6Z,9Z,12Z,15Z,18Z)-Tetracosapentaenoyl-CoA + Oxygen <=> (2E,6Z,9Z,12Z,15Z,18Z)-Tetracosahexaenoyl-CoA + Hydrogen peroxide (R07950, EC 1.3.3.6). Catalysed by acyl-CoA oxidase: Acox3, ACOX1, 126870045.
(6) (2E,6Z,9Z,12Z,15Z,18Z)-Tetracosahexaenoyl-CoA => (3R,6Z,9Z,12Z,15Z,18Z)-3-Hydroxytetracosapentaenoyl-CoA. (3R,6Z,9Z,12Z,15Z,18Z)-3-Hydroxytetracosapentaenoyl-CoA <=> (2E,6Z,9Z,12Z,15Z,18Z)-Tetracosahexaenoyl-CoA + H2O (R07951, EC 4.2.1.119). Catalysed by (3R)-3-hydroxyacyl-CoA dehydrogenase / 3a,7a,12a-trihydroxy-5b-cholest-24-enoyl-CoA hydratase / enoyl-CoA hydratase 2: Mfe2.
(7) (3R,6Z,9Z,12Z,15Z,18Z)-3-Hydroxytetracosapentaenoyl-CoA => (6Z,9Z,12Z,15Z,18Z)-3-Oxotetracosapentaenoyl-CoA. (3R,6Z,9Z,12Z,15Z,18Z)-3-Hydroxytetracosapentaenoyl-CoA + NAD+ <=> (6Z,9Z,12Z,15Z,18Z)-3-Oxotetracosapentaenoyl-CoA + NADH + H+ (R07952, EC 1.1.1.-). Catalysed by (3R)-3-hydroxyacyl-CoA dehydrogenase / 3a,7a,12a-trihydroxy-5b-cholest-24-enoyl-CoA hydratase / enoyl-CoA hydratase 2: Mfe2.
(8) (6Z,9Z,12Z,15Z,18Z)-3-Oxotetracosapentaenoyl-CoA => (4Z,7Z,10Z,13Z,16Z)-Docosapentaenoyl-CoA. (4Z,7Z,10Z,13Z,16Z)-Docosapentaenoyl-CoA + Acetyl-CoA <=> CoA + (6Z,9Z,12Z,15Z,18Z)-3-Oxotetracosapentaenoyl-CoA (R07953, EC 2.3.1.176). Catalysed by sterol carrier protein 2: ScpX.

[Ubiquinone biosynthesis, eukaryotes, 4-hydroxybenzoate + polyprenyl-PP => ubiquinone (module M00128, complete in this genome)]
(1) 4-Hydroxybenzoate + all-trans-Polyprenyl diphosphate <=> 4-Hydroxy-3-polyprenylbenzoate. all-trans-Polyprenyl diphosphate + 4-Hydroxybenzoate <=> 4-Hydroxy-3-polyprenylbenzoate + Diphosphate (R05000, EC 2.5.1.39). Catalysed by 4-hydroxybenzoate polyprenyltransferase: Coq2 (126873997).
(2) 4-Hydroxy-3-polyprenylbenzoate <=> 3,4-Dihydroxy-5-polyprenylbenzoate. 4-Hydroxy-3-polyprenylbenzoate + 2 Reduced [2Fe-2S] ferredoxin + Oxygen + 2 H+ <=> 3,4-Dihydroxy-5-polyprenylbenzoate + 2 Oxidized [2Fe-2S] ferredoxin + H2O (R08770, EC 1.14.15.45). Catalysed by 4-hydroxy-3-polyprenylbenzoate 5-hydroxylase / 2-methoxy-6-polyprenylphenol 4-hydroxylase: Coq6 (126871728).
(3) 3,4-Dihydroxy-5-polyprenylbenzoate <=> 3-Methoxy-4-hydroxy-5-polyprenylbenzoate. 3,4-Dihydroxy-5-polyprenylbenzoate + S-Adenosyl-L-methionine <=> 3-Methoxy-4-hydroxy-5-polyprenylbenzoate + S-Adenosyl-L-homocysteine (R08771, EC 2.1.1.114). Catalysed by polyprenyldihydroxybenzoate methyltransferase / 3-demethylubiquinol 3-O-methyltransferase: Coq3 (126874532).
(4) 3-Methoxy-4-hydroxy-5-polyprenylbenzoate <=> 2-Polyprenyl-6-methoxyphenol. 3-Methoxy-4-hydroxy-5-polyprenylbenzoate <=> 2-Polyprenyl-6-methoxyphenol + CO2 (R08772, EC 4.1.1.130). Catalysed by 4-hydroxy-3-methoxy-5-polyprenylbenzoate decarboxylase: 126869683.
(5) 2-Polyprenyl-6-methoxyphenol <=> 2-Methoxy-6-all-trans-polyprenyl-1,4-benzoquinol. 2-Polyprenyl-6-methoxyphenol + 2 Reduced [2Fe-2S] ferredoxin + Oxygen + 2 H+ <=> 2-Methoxy-6-all-trans-polyprenyl-1,4-benzoquinol + 2 Oxidized [2Fe-2S] ferredoxin + H2O (R13426, EC 1.14.15.46). Catalysed by 4-hydroxy-3-polyprenylbenzoate 5-hydroxylase / 2-methoxy-6-polyprenylphenol 4-hydroxylase: Coq6.
(6) 2-Methoxy-6-all-trans-polyprenyl-1,4-benzoquinol <=> 5-Methoxy-2-methyl-3-(all-trans-polyprenyl)benzene-1,4-diol. S-Adenosyl-L-methionine + 2-Methoxy-6-all-trans-polyprenyl-1,4-benzoquinol <=> S-Adenosyl-L-homocysteine + 5-Methoxy-2-methyl-3-(all-trans-polyprenyl)benzene-1,4-diol (R09737, EC 2.1.1.201). Catalysed by 2-methoxy-6-polyprenyl-1,4-benzoquinol methylase: Coq5 (126871860).
(7) 5-Methoxy-2-methyl-3-(all-trans-polyprenyl)benzene-1,4-diol => 2-Polyprenyl-3-methyl-6-methoxy-1,4-benzoquinone. Reaction R13456. No gene is listed for this step.
(8) 2-Polyprenyl-3-methyl-6-methoxy-1,4-benzoquinone <=> 2-Polyprenyl-3-methyl-5-hydroxy-6-methoxy-1,4-benzoquinone. 2-Polyprenyl-3-methyl-6-methoxy-1,4-benzoquinone + NADH + Oxygen <=> 2-Polyprenyl-3-methyl-5-hydroxy-6-methoxy-1,4-benzoquinone + NAD+ + H2O (R13408, EC 1.14.13.253). Catalysed by 3-demethoxyubiquinone 3-hydroxylase (NADH): Coq7 (126871814).
(9) 2-Polyprenyl-3-methyl-5-hydroxy-6-methoxy-1,4-benzoquinone <=> Ubiquinone. 2-Polyprenyl-3-methyl-5-hydroxy-6-methoxy-1,4-benzoquinone + S-Adenosyl-L-methionine <=> Ubiquinone + S-Adenosyl-L-homocysteine (R08781, EC 2.1.1.64). Catalysed by polyprenyldihydroxybenzoate methyltransferase / 3-demethylubiquinol 3-O-methyltransferase: Coq3.

[Malonate semialdehyde pathway, propanoyl-CoA => acetyl-CoA (module M00013, complete in this genome)]
(1) Propanoyl-CoA <=> Propenoyl-CoA. Electron-transferring flavoprotein + Propanoyl-CoA <=> Reduced electron-transferring flavoprotein + Propenoyl-CoA (R04432, EC 1.3.8.1). Catalysed by butyryl-CoA dehydrogenase: Arc42. Alternatively: Propanoyl-CoA + Oxygen <=> Propenoyl-CoA + Hydrogen peroxide (R12356, EC 1.3.3.6). Catalysed by acyl-CoA oxidase: Acox3, ACOX1, 126870045.
(2) Propenoyl-CoA <=> 3-Hydroxypropionyl-CoA. 3-Hydroxypropionyl-CoA <=> Propenoyl-CoA + H2O (R03045, EC 4.2.1.17, 4.2.1.-). Catalysed by enoyl-CoA hydratase: Echs1; enoyl-CoA hydratase / long-chain 3-hydroxyacyl-CoA dehydrogenase: Mtpalpha; multifunctional beta-oxidation protein: 126866819.
(3) 3-Hydroxypropionyl-CoA <=> 3-Hydroxypropanoate. 3-Hydroxypropanoate + CoA <=> 3-Hydroxypropionyl-CoA + H2O (R03158, EC 3.1.2.4). Catalysed by 3-hydroxyisobutyryl-CoA hydrolase: Hibch (126870594).
(4) 3-Hydroxypropanoate <=> 3-Oxopropanoate. 3-Hydroxypropanoate + NAD+ <=> 3-Oxopropanoate + NADH + H+ (R01608, EC 1.1.1.59). Catalysed by 3-hydroxyisobutyrate/3-hydroxypropionate dehydrogenase: 126869824.
(5) 3-Oxopropanoate <=> Acetyl-CoA. 3-Oxopropanoate + CoA + NAD+ <=> Acetyl-CoA + CO2 + NADH + H+ (R00705, EC 1.2.1.18, 1.2.1.27). Catalysed by malonate-semialdehyde dehydrogenase (acetylating) / methylmalonate-semialdehyde dehydrogenase: 126872298. Alternatively: 3-Oxopropanoate + CoA + NADP+ <=> Acetyl-CoA + CO2 + NADPH + H+ (R00706, EC 1.2.1.18). Catalysed by malonate-semialdehyde dehydrogenase (acetylating) / methylmalonate-semialdehyde dehydrogenase: 126872298.

[C5 isoprenoid biosynthesis, mevalonate pathway (module M00095, complete in this genome)]
(1) Acetyl-CoA <=> Acetoacetyl-CoA. Reaction R00238 (Acat2, Acat1, yip2, Mtpbeta), as in step 28 of module M00087.
(2) Acetoacetyl-CoA + Acetyl-CoA <=> (S)-3-Hydroxy-3-methylglutaryl-CoA. (S)-3-Hydroxy-3-methylglutaryl-CoA + CoA <=> Acetyl-CoA + H2O + Acetoacetyl-CoA (R01978, EC 2.3.3.10). Catalysed by hydroxymethylglutaryl-CoA synthase: Hmgs (126871936).
(3) (S)-3-Hydroxy-3-methylglutaryl-CoA <=> (R)-Mevalonate. (R)-Mevalonate + CoA + 2 NADP+ <=> (S)-3-Hydroxy-3-methylglutaryl-CoA + 2 NADPH + 2 H+ (R02082, EC 1.1.1.34). Catalysed by hydroxymethylglutaryl-CoA reductase (NADPH): Hmgcr (126869449).
(4) (R)-Mevalonate <=> (R)-5-Phosphomevalonate. ATP + (R)-Mevalonate <=> ADP + (R)-5-Phosphomevalonate (R02245, EC 2.7.1.36). Catalysed by mevalonate kinase: 126863799.
(5) (R)-5-Phosphomevalonate <=> (R)-5-Diphosphomevalonate. ATP + (R)-5-Phosphomevalonate <=> ADP + (R)-5-Diphosphomevalonate (R03245, EC 2.7.4.2). Catalysed by phosphomevalonate kinase: Pmvk (126873991).
(6) (R)-5-Diphosphomevalonate <=> Isopentenyl diphosphate. ATP + (R)-5-Diphosphomevalonate <=> ADP + Orthophosphate + Isopentenyl diphosphate + CO2 (R01121, EC 4.1.1.33). Catalysed by diphosphomevalonate decarboxylase: Mvd (126864267).
(7) Isopentenyl diphosphate <=> Dimethylallyl diphosphate (R01123, EC 5.3.3.2). Catalysed by isopentenyl-diphosphate Delta-isomerase: Idi (126875249).

[Juvenile hormone biosynthesis, insects, farnesyl-PP => juvenile hormone III (module M01047, complete in this genome)]
(1) trans,trans-Farnesyl diphosphate <=> (2E,6E)-Farnesol. trans,trans-Farnesyl diphosphate + 2 H2O <=> (2E,6E)-Farnesol + 2 Orthophosphate (R08144, EC 3.1.3.-). Catalysed by farnesyl diphosphate phosphatase: 126873663.
(2) (2E,6E)-Farnesol <=> 2-trans,6-trans-Farnesal. (2E,6E)-Farnesol + NADP+ <=> 2-trans,6-trans-Farnesal + NADPH + H+ (R03264, EC 1.1.1.216). Catalysed by NADP+-dependent farnesol dehydrogenase: 126870097, 126870126, 126873548, 126877650, 126877792.
(3) 2-trans,6-trans-Farnesal <=> Farnesoic acid. 2-trans,6-trans-Farnesal + NAD+ + H2O <=> Farnesoic acid + NADH + H+ (R08146, EC 1.2.1.3). Catalysed by aldehyde dehydrogenase (NAD+): Aldh (126873845), 126875476.
(4) Farnesoic acid <=> Methyl farnesoate. Farnesoic acid + S-Adenosyl-L-methionine <=> Methyl farnesoate + S-Adenosyl-L-homocysteine (R08147, EC 2.1.1.325). Catalysed by juvenile hormone-III synthase: jhamt (126867853).
(5) Methyl farnesoate <=> Juvenile hormone III. Methyl farnesoate + [Reduced NADPH---hemoprotein reductase] + Oxygen <=> Juvenile hormone III + [Oxidized NADPH---hemoprotein reductase] + H2O (R08148, EC 1.14.14.127). Catalysed by methyl farnesoate epoxidase / farnesoate epoxidase: 126867614.
(6) From the product of step 3: Farnesoic acid <=> Juvenile hormone III acid. Farnesoic acid + [Reduced NADPH---hemoprotein reductase] + Oxygen <=> Juvenile hormone III acid + [Oxidized NADPH---hemoprotein reductase] + H2O (R10925, EC 1.14.14.128). Catalysed by methyl farnesoate epoxidase / farnesoate epoxidase: 126867614.
(7) Juvenile hormone III acid <=> Juvenile hormone III. Juvenile hormone III acid + S-Adenosyl-L-methionine <=> Juvenile hormone III + S-Adenosyl-L-homocysteine (R08151, EC 2.1.1.325). Catalysed by juvenile hormone-III synthase: jhamt.

[Pyrimidine degradation, uracil => beta-alanine, thymine => 3-aminoisobutanoate (module M00046, complete in this genome)]
(1) Uracil <=> 5,6-Dihydrouracil. 5,6-Dihydrouracil + NADP+ <=> Uracil + NADPH + H+ (R00978, EC 1.3.1.2). Catalysed by dihydropyrimidine dehydrogenase (NADP+): su(r) (126866355).
(2) 5,6-Dihydrouracil <=> 3-Ureidopropionate. 5,6-Dihydrouracil + H2O <=> 3-Ureidopropionate (R02269, EC 3.5.2.2). Catalysed by dihydropyrimidinase: CRMP (126868518).
(3) 3-Ureidopropionate <=> beta-Alanine. 3-Ureidopropionate + H2O <=> beta-Alanine + CO2 + Ammonia (R00905, EC 3.5.1.6). Catalysed by beta-ureidopropionase: pyd3 (126874517).
(4) New starting compound: Thymine <=> (R)-5,6-Dihydrothymine. (R)-5,6-Dihydrothymine + NADP+ <=> Thymine + NADPH + H+ (R01415, EC 1.3.1.2). Catalysed by dihydropyrimidine dehydrogenase (NADP+): su(r).
(5) (R)-5,6-Dihydrothymine <=> (R)-3-Ureidoisobutyrate. (R)-5,6-Dihydrothymine + H2O <=> (R)-3-Ureidoisobutyrate (R03055, EC 3.5.2.2). Catalysed by dihydropyrimidinase: CRMP.
(6) (R)-3-Ureidoisobutyrate <=> (R)-3-Amino-2-methylpropanoate. (R)-3-Ureidoisobutyrate + H2O <=> (R)-3-Amino-2-methylpropanoate + CO2 + Ammonia (R04666, EC 3.5.1.6). Catalysed by beta-ureidopropionase: pyd3.

[Tetrahydrobiopterin biosynthesis, GTP => BH4 (module M00842, complete in this genome)]
(1) GTP <=> Formamidopyrimidine nucleoside triphosphate. GTP + H2O <=> Formamidopyrimidine nucleoside triphosphate (R00428, EC 3.5.4.16). Catalysed by GTP cyclohydrolase IA: Pu (126868554).
(2) Formamidopyrimidine nucleoside triphosphate <=> 2,5-Diaminopyrimidine nucleoside triphosphate. Formamidopyrimidine nucleoside triphosphate + H2O <=> 2,5-Diaminopyrimidine nucleoside triphosphate + Formate (R05046, EC 3.5.4.16). Catalysed by GTP cyclohydrolase IA: Pu.
(3) 2,5-Diaminopyrimidine nucleoside triphosphate <=> 2,5-Diamino-6-(5'-triphosphoryl-3',4'-trihydroxy-2'-oxopentyl)-amino-4-oxopyrimidine (R05048, EC 3.5.4.16). Catalysed by GTP cyclohydrolase IA: Pu.
(4) 2,5-Diamino-6-(5'-triphosphoryl-3',4'-trihydroxy-2'-oxopentyl)-amino-4-oxopyrimidine <=> 7,8-Dihydroneopterin 3'-triphosphate. 7,8-Dihydroneopterin 3'-triphosphate + H2O <=> 2,5-Diamino-6-(5'-triphosphoryl-3',4'-trihydroxy-2'-oxopentyl)-amino-4-oxopyrimidine (R04639, EC 3.5.4.16). Catalysed by GTP cyclohydrolase IA: Pu.
(5) 7,8-Dihydroneopterin 3'-triphosphate <=> 6-Pyruvoyltetrahydropterin. 7,8-Dihydroneopterin 3'-triphosphate <=> 6-Pyruvoyltetrahydropterin + Triphosphate (R04286, EC 4.2.3.12). Catalysed by 6-pyruvoyltetrahydropterin/6-carboxytetrahydropterin synthase: purple (126869469).
(6) 6-Pyruvoyltetrahydropterin <=> Tetrahydrobiopterin. Tetrahydrobiopterin + 2 NADP+ <=> 6-Pyruvoyltetrahydropterin + 2 NADPH + 2 H+ (R08208, EC 1.1.1.153). Catalysed by sepiapterin reductase: Sptr (126871088).

[Guanine ribonucleotide biosynthesis, IMP => GDP,GTP (module M00050, complete in this genome)]
(1) IMP <=> Xanthosine 5'-phosphate. IMP + NAD+ + H2O <=> Xanthosine 5'-phosphate + NADH + H+ (R01130, EC 1.1.1.205). Catalysed by IMP dehydrogenase: 126869592, ras (126871725).
(2) Xanthosine 5'-phosphate <=> GMP. ATP + Xanthosine 5'-phosphate + Ammonia <=> AMP + Diphosphate + GMP (R01230, EC 6.3.5.2). Catalysed by GMP synthase (glutamine-hydrolysing): bur (126872577). Alternatively: ATP + Xanthosine 5'-phosphate + L-Glutamine + H2O <=> AMP + Diphosphate + GMP + L-Glutamate (R01231, EC 6.3.5.2). Catalysed by GMP synthase (glutamine-hydrolysing): bur.
(3) GMP <=> GDP. ATP + GMP <=> ADP + GDP (R00332, EC 2.7.4.8). Catalysed by guanylate kinase: 126871760.
(4) GDP <=> GTP. ATP + GDP <=> ADP + GTP (R00330, EC 2.7.4.6). Catalysed by nucleoside-diphosphate kinase: 126865041, nmdyn-D7, awd.

[Pyrimidine ribonucleotide biosynthesis, UMP => UDP/UTP,CDP/CTP (module M00052, complete in this genome)]
(1) UMP <=> UDP. ATP + UMP <=> ADP + UDP (R00158, EC 2.7.4.14). Catalysed by UMP-CMP kinase: Dak1 (126874059).
(2) UDP <=> UTP. ATP + UDP <=> ADP + UTP (R00156, EC 2.7.4.6). Catalysed by nucleoside-diphosphate kinase: 126865041, nmdyn-D7, awd.
(3) UTP <=> CTP. ATP + UTP + Ammonia <=> ADP + Orthophosphate + CTP (R00571, EC 6.3.4.2). Catalysed by CTP synthase: Ctps (126873674). Alternatively: ATP + UTP + L-Glutamine + H2O <=> ADP + Orthophosphate + CTP + L-Glutamate (R00573, EC 6.3.4.2). Catalysed by CTP synthase: Ctps.
(4) CTP <=> CDP. ATP + CDP <=> ADP + CTP (R00570, EC 2.7.4.6). Catalysed by nucleoside-diphosphate kinase: 126865041, nmdyn-D7, awd.

[C1-unit interconversion, eukaryotes (module M00141, complete in this genome)]
(1) Tetrahydrofolate <=> 5,10-Methylenetetrahydrofolate. 5,10-Methylenetetrahydrofolate + Glycine + H2O <=> Tetrahydrofolate + L-Serine (R00945, EC 2.1.2.1). Catalysed by glycine hydroxymethyltransferase: Shmt (126864024).
(2) 5,10-Methylenetetrahydrofolate <=> 5,10-Methenyltetrahydrofolate. 5,10-Methylenetetrahydrofolate + NADP+ <=> 5,10-Methenyltetrahydrofolate + NADPH (R01220, EC 1.5.1.5). Catalysed by methylenetetrahydrofolate dehydrogenase (NADP+) / methenyltetrahydrofolate cyclohydrolase / formyltetrahydrofolate synthetase: pug (126871792). Alternatively: 5,10-Methylenetetrahydrofolate + NAD+ <=> 5,10-Methenyltetrahydrofolate + NADH (R01218, EC 1.5.1.15). Catalysed by methylenetetrahydrofolate dehydrogenase(NAD+) / 5,10-methenyltetrahydrofolate cyclohydrolase: Nmdmc (126863652).
